One subsystem of EMBL GEMs Leuconostoc gelidum subsp gasicomitatum LMG 18811 type strain LMG 18811, a genome-scale metabolic model of Leuconostoc gelidum subsp gasicomitatum LMG 18811 type strain LMG 18811: 9 reactions and 9 genes.
The model file names no subsystems; reactions are grouped by the subsystem or pathway that their identifiers have in BiGG, VMH, KEGG or MetaCyc, so a group may be only a fragment of its pathway.

- 2-Dehydro-3-deoxy-D-gluconate 6-phosphate => Glyceraldehyde 3-phosphate + Pyruvate in the cytosol. 2-dehydro-3-deoxy-phosphogluconate aldolase (EC 4.1.2.55), no gene assigned.
- Alpha-D-Ribose 5-phosphate + D-Xylulose 5-phosphate <=> Glyceraldehyde 3-phosphate + Sedoheptulose 7-phosphate in the cytosol. Transketolase (EC 2.2.1.1), encoded by WP_013231663.1.
- D-Erythrose 4-phosphate + D-Xylulose 5-phosphate <=> D-Fructose 6-phosphate + Glyceraldehyde 3-phosphate in the cytosol. Transketolase (EC 2.2.1.1), encoded by WP_013231663.1.
- D-Glucose 6-phosphate + NADP+ <=> 6-phospho-D-glucono-1,5-lactone + H+ + NADPH in the cytosol. Glucose 6-phosphate dehydrogenase (EC 1.1.1.49), encoded by WP_010383989.1.
- 6-phospho-D-glucono-1,5-lactone + H2O => 6-Phospho-D-gluconate + H+ in the cytosol. 6-phosphogluconolactonase (EC 3.1.1.31), encoded by WP_013231483.1.
- 6-Phospho-D-gluconate + NADP+ => CO2 + NADPH + D-Ribulose 5-phosphate in the cytosol. Phosphogluconate dehydrogenase (EC 1.1.1.44), encoded by WP_010016539.1 or WP_010387701.1.
- D-Ribulose 5-phosphate <=> D-Xylulose 5-phosphate in the cytosol. Ribulose 5-phosphate 3-epimerase (EC 5.1.3.1), encoded by WP_010386583.1.
- Alpha-D-Ribose 5-phosphate <=> D-Ribulose 5-phosphate in the cytosol. Ribose-5-phosphate isomerase (EC 5.3.1.6), encoded by WP_010382975.1 or WP_013231083.1.
- D-Glucose 6-phosphate <=> Beta D glucose 6 phosphate in the cytosol. Glucose 6 phosphate isomerase (EC 5.3.1.9), encoded by WP_013231947.1.

Subsystem: Pentose phosphate pathway